Pyrimidine metabolism in Bacteroides sp. CAG:530
Subsystem of 1262741.0 (lanl/friendlyNets), a genome-scale metabolic model of Bacteroides sp. CAG:530. It holds 55 reactions and 31 genes.
The model file names no subsystems; reactions are grouped by the subsystem or pathway that their identifiers have in BiGG, VMH, KEGG or MetaCyc, so a group may be only a fragment of its pathway.

1. ATP:CMP phosphotransferase (rxn00364_c0), EC 2.7.4.14, 2.7.4.25
   ATP + CMP + H+ <=> ADP + CDP  (cytosol)
   Genes: CDA77641.1 or CDA78323.1

2. ATP:CDP phosphotransferase (rxn00409_c0), EC 2.7.4.6
   ATP + CDP => ADP + CTP  (cytosol)

3. 2'-Deoxyuridine 5'-triphosphate:oxydized-thioredoxin 2'-oxidoreductase (rxn05235_c0), EC 1.17.4.2
   trdrd + CTP => trdox + H2O + dCTP  (cytosol)
   Genes: CDA74641.1

4. dCTP:cytidine 5'-phosphotransferase (rxn01705_c0), EC 2.7.1.48
   dCTP + Cytidine <=> CMP + H+ + dCDP  (cytosol)
   Genes: CDA74891.1 or CDA74719.1

5. ATP:dCMP phosphotransferase (rxn01219_c0), EC 2.7.4.14, 2.7.4.25
   dCMP + ATP + H+ <=> dCDP + ADP  (cytosol)
   Genes: CDA77641.1 or CDA78323.1

6. dCTP:uridine 5'-phosphotransferase (rxn01674_c0), EC 2.7.1.48
   Uridine + dCTP <=> H+ + UMP + dCDP  (cytosol)
   Genes: CDA74891.1 or CDA74719.1

7. dATP:uridine 5'-phosphotransferase (rxn01129_c0), EC 2.7.1.48
   dATP + Uridine <=> dADP + H+ + UMP  (cytosol)
   Genes: CDA74891.1 or CDA74719.1

8. Uridine 5'-monophosphate phosphohydrolase (rxn00708_c0), EC 3.1.3.5
   H2O + UMP => Phosphate + Uridine  (cytosol)
   Genes: CDA76717.1 or CDA76408.1 or CDA76409.1 or CDA77667.1

9. dTTP:uridine 5'-phosphotransferase (rxn01516_c0), EC 2.7.1.48
   Uridine + TTP => H+ + UMP + dTDP  (cytosol)
   Genes: CDA74891.1 or CDA74719.1

10. dGTP:uridine 5'-phosphotransferase (rxn01370_c0), EC 2.7.1.48
   dGTP + Uridine <=> H+ + UMP + dGDP  (cytosol)
   Genes: CDA74891.1 or CDA74719.1

11. ATP:UMP phosphotransferase (rxn00119_c0), EC 2.7.4.14, 2.7.4.22, 2.7.4.4
   ATP + H+ + UMP <=> ADP + UDP  (cytosol)
   Genes: CDA78163.1

12. dUTP:uridine 5'-phosphotransferase (rxn01679_c0), EC 2.7.1.48
   Uridine + dUTP <=> H+ + UMP + dUDP  (cytosol)
   Genes: CDA74891.1 or CDA74719.1

13. ITP:uridine 5'-phosphotransferase (rxn00715_c0), EC 2.7.1.48
   ITP + Uridine <=> H+ + IDP + UMP  (cytosol)
   Genes: CDA74719.1

14. ITP:cytidine 5'-phosphotransferase (rxn00707_c0), EC 2.7.1.48
   ITP + Cytidine <=> IDP + CMP + H+  (cytosol)
   Genes: CDA74719.1

15. dUTP:cytidine 5'-phosphotransferase (rxn01706_c0), EC 2.7.1.48
   dUTP + Cytidine <=> dUDP + CMP + H+  (cytosol)
   Genes: CDA74891.1 or CDA74719.1

16. dGTP:cytidine 5'-phosphotransferase (rxn01510_c0), EC 2.7.1.48
   dGTP + Cytidine <=> CMP + H+ + dGDP  (cytosol)
   Genes: CDA74891.1 or CDA74719.1

17. ATP:dTDP phosphotransferase (rxn01512_c0), EC 2.7.4.6
   ATP + dTDP => ADP + TTP  (cytosol)

18. dTTP:cytidine 5'-phosphotransferase (rxn01515_c0), EC 2.7.1.48
   TTP + Cytidine => CMP + H+ + dTDP  (cytosol)
   Genes: CDA74891.1 or CDA74719.1

19. UTP:uridine 5'-phosphotransferase (rxn00712_c0), EC 2.7.1.48
   UTP + Uridine => UDP + H+ + UMP  (cytosol)
   Genes: CDA74891.1 or CDA74719.1

20. GTP:uridine 5'-phosphotransferase (rxn00713_c0), EC 2.7.1.48
   GTP + Uridine => GDP + H+ + UMP  (cytosol)
   Genes: CDA74719.1

21. ATP:uridine 5'-phosphotransferase (rxn00709_c0), EC 2.7.1.48
   ATP + Uridine => ADP + H+ + UMP  (cytosol)
   Genes: CDA74719.1

22. dATP:cytidine 5'-phosphotransferase (rxn01128_c0), EC 2.7.1.48
   dATP + Cytidine <=> CMP + H+ + dADP  (cytosol)
   Genes: CDA74891.1 or CDA74719.1

23. NADPH:oxidized-thioredoxin oxidoreductase (rxn05289_c0), EC 1.6.4.5, 1.8.1.9
   NADPH + H+ + trdox <=> NADP + trdrd  (cytosol)
   Genes: CDA77025.1

24. 2'-Deoxyuridine 5'-triphosphate:oxydized-thioredoxin 2'-oxidoreductase (rxn05236_c0), EC 1.17.4.2
   UTP + trdrd => H2O + dUTP + trdox  (cytosol)
   Genes: CDA74641.1

25. dUTP nucleotidohydrolase (rxn01519_c0), EC 3.6.1.19, 3.6.1.23
   H2O + dUTP => PPi + 2 H+ + dUMP  (cytosol)
   Genes: CDA74600.1

26. 2'-Deoxyuridine 5'-monophosphate phosphohydrolase (rxn01521_c0), EC 3.1.3.5
   H2O + dUMP => Phosphate + Deoxyuridine  (cytosol)
   Genes: CDA77667.1 or CDA77667.1 or CDA76717.1 or CDA76408.1 or CDA76409.1

27. ATP:deoxyuridine 5'-phosphotransferase (rxn01518_c0), EC 2.7.1.21
   ATP + Deoxyuridine => ADP + H+ + dUMP  (cytosol)
   Genes: CDA74954.1

28. 5,10-Methylenetetrahydrofolate:dUMP C-methyltransferase (rxn01520_c0), EC 2.1.1.45
   5-10-Methylenetetrahydrofolate + dUMP => dTMP + Dihydrofolate  (cytosol)
   Genes: CDA78311.1

29. Thymidylate 5'-phosphohydrolase (rxn01145_c0), EC 3.1.3.35, 3.1.3.5
   dTMP + H2O => Phosphate + Thymidine  (cytosol)
   Genes: CDA77667.1 or CDA76717.1 or CDA76408.1 or CDA76409.1

30. ATP:thymidine 5'-phosphotransferase (rxn01143_c0), EC 2.7.1.21
   ATP + Thymidine => ADP + H+ + dTMP  (cytosol)
   Genes: CDA74954.1

31. ATP:dTMP phosphotransferase (rxn01513_c0), EC 2.7.4.12, 2.7.4.13, 2.7.4.9
   ATP + H+ + dTMP => ADP + dTDP  (cytosol)

32. deoxyuridine:orthophosphate 2-deoxy-D-ribosyltransferase (rxn01799_c0), EC 2.4.2.1, 2.4.2.23, 2.4.2.3
   Phosphate + Deoxyuridine <=> Uracil + deoxyribose-1-phosphate  (cytosol)
   Genes: CDA77257.1 or CDA77741.1

33. UMP:diphosphate phospho-alpha-D-ribosyltransferase (rxn00711_c0), EC 2.4.2.9
   Uracil + PRPP => PPi + H+ + UMP  (cytosol)
   Genes: CDA75948.1

34. CTP diphosphohydrolase (diphosphate-forming) (rxn00367_c0), EC 3.6.1.-, 3.6.1.65, 3.6.1.8
   H2O + CTP => PPi + CMP + 2 H+  (cytosol)
   Genes: CDA76675.1

35. (S)-Dihydroorotate amidohydrolase (rxn01465_c0), EC 3.5.2.3
   S-Dihydroorotate + H2O <=> N-Carbamoyl-L-aspartate + H+  (cytosol)
   Genes: CDA74623.1

36. 2',3'-Cyclic CMP 3'-nucleotidohydrolase (rxn02762_c0), EC 3.1.4.16
   2',3'-Cyclic CMP + H2O => 3'-CMP + H+  (cytosol)
   Genes: CDA76717.1

37. Cytidine-5'-monophosphate phosphohydrolase (rxn00363_c0), EC 3.1.3.5, 3.1.3.91
   H2O + CMP => Phosphate + Cytidine  (cytosol)
   Genes: CDA77667.1 or CDA76717.1 or CDA76408.1 or CDA76409.1

38. GTP:cytidine 5'-phosphotransferase (rxn00369_c0), EC 2.7.1.-, 2.7.1.48
   GTP + Cytidine => GDP + CMP + H+  (cytosol)
   Genes: CDA74719.1

39. ATP:cytidine 5'-phosphotransferase (rxn00365_c0), EC 2.7.1.-, 2.7.1.213, 2.7.1.48
   ATP + Cytidine => ADP + CMP + H+  (cytosol)
   Genes: CDA74719.1

40. UTP:cytidine 5'-phosphotransferase (rxn00368_c0), EC 2.7.1.48
   UTP + Cytidine => UDP + CMP + H+  (cytosol)
   Genes: CDA74719.1

41. Cytidine aminohydrolase (rxn01368_c0), EC 3.5.4.5
   H2O + H+ + Cytidine => NH3 + Uridine  (cytosol)
   Genes: CDA76412.1

42. 2',3'-Cyclic UMP 3'-nucleotidohydrolase (rxn02522_c0), EC 3.1.4.16
   2',3'-Cyclic UMP + H2O => 3'-UMP + H+  (cytosol)
   Genes: CDA76717.1

43. hydrogen-carbonate:L-glutamine amido-ligase (ADP-forming, carbamate-phosphorylating) (rxn00414_c0), EC 6.3.5.5
   H2O + 2 ATP + L-Glutamine + H2CO3 => 2 ADP + Phosphate + L-Glutamate + 2 H+ + Carbamoylphosphate  (cytosol)
   Genes: (CDA75015.1 or CDA77802.1) and CDA76846.1

44. Carbamoyl-phosphate:L-aspartate carbamoyltransferase (rxn01018_c0), EC 2.1.3.2
   L-Aspartate + Carbamoylphosphate => Phosphate + H+ + N-Carbamoyl-L-aspartate  (cytosol)
   Genes: CDA78130.1 or CDA78127.1

45. (S)-dihydroorotate:NAD+ oxidoreductase (rxn01361_c0), EC 1.3.1.14, 1.3.3.2
   NAD + S-Dihydroorotate <=> NADH + H+ + Orotate  (cytosol)
   Genes: CDA75096.1 or CDA75095.1

46. Orotidine-5'-phosphate:diphosphate phospho-alpha-D-ribosyl-transferase (rxn01362_c0), EC 2.4.2.10
   Orotate + PRPP => PPi + H+ + Orotidylic acid  (cytosol)
   Genes: CDA78355.1

47. orotidine-5'-phosphate carboxy-lyase (UMP-forming) (rxn00710_c0), EC 4.1.1.23
   Orotidylic acid + H+ => UMP + CO2  (cytosol)
   Genes: CDA76447.1

48. ATP:UDP phosphotransferase (rxn00117_c0), EC 2.7.4.6
   ATP + UDP => ADP + UTP  (cytosol)

49. Uridine triphosphate pyrophosphohydrolase (rxn00463_c0), EC 3.6.1.19, 3.6.1.8
   H2O + UTP => PPi + 2 H+ + UMP  (cytosol)
   Genes: CDA76675.1

50. UTP:L-glutamine amido-ligase (ADP-forming) (rxn00412_c0), EC 6.3.4.2
   H2O + ATP + L-Glutamine + UTP => ADP + Phosphate + L-Glutamate + CTP + 2 H+  (cytosol)
   Genes: CDA78139.1

51. UTP:ammonia ligase(ADP-forming) (rxn00410_c0), EC 6.3.4.2
   ATP + NH3 + UTP => ADP + Phosphate + CTP + 2 H+  (cytosol)
   Genes: CDA78139.1

52. 2'-Deoxycytidine 5'-monophosphate phosphohydrolase (rxn01218_c0), EC 3.1.3.-, 3.1.3.5
   H2O + dCMP => Deoxycytidine + Phosphate  (cytosol)
   Genes: CDA77667.1 or CDA76717.1 or CDA76408.1 or CDA76409.1

53. Deoxycytidine aminohydrolase (rxn01800_c0), EC 3.5.4.14, 3.5.4.5
   H2O + H+ + Deoxycytidine => NH3 + Deoxyuridine  (cytosol)
   Genes: CDA76412.1

54. ATP:deoxycitidine 5'-phosphotransferase (rxn01220_c0), EC 2.7.1.145, 2.7.1.74
   ATP + Deoxycytidine => ADP + H+ + dCMP  (cytosol)

55. dCMP aminohydrolase (rxn01217_c0), EC 3.5.4.12
   H2O + H+ + dCMP => dUMP + NH3  (cytosol)
   Genes: CDA78253.1